Glutamate metabolism in Bacteroides nordii CL02T12C05
Subsystem of AGORA 1.03 Bacteroides nordii CL02T12C05, a genome-scale metabolic model of Bacteroides nordii CL02T12C05. It holds 8 reactions and 15 genes.

reaction | equation | compartment | EC | gene rule | PMID
glutamate racemase | D-Glutamate <=> L-glutamate(1-) | cytosol | 5.1.1.3 | 997884.3.peg.768 | -
Glutamine Synthetase | ATP + L-glutamate(1-) + Ammonium => ADP + L-glutamine + H+ + phosphate | cytosol | 6.3.1.2 | 997884.3.peg.1397 or 997884.3.peg.2055 or 997884.3.peg.2543 | -
glutaminase | L-glutamine + H2O => L-glutamate(1-) + Ammonium | cytosol | 1.4.1.13, 1.4.7.1, 3.5.1.2 | 997884.3.peg.847 | -
Glutamate Decarboxylase | L-glutamate(1-) + H+ => 4-Aminobutanoate + CO2 | cytosol | 4.1.1.15 | g.28918.CDS.104 or g.28918.CDS.3861 | -
glutamate dehydrogenase (NAD) | L-glutamate(1-) + H2O + NAD+ => 2-Oxoglutarate + H+ + NADH + Ammonium | cytosol | 1.4.1.2, 1.4.1.3, 1.4.1.4 | 997884.3.peg.3902 | -
glutamate dehydrogenase (NADP) | L-glutamate(1-) + H2O + NADP+ <=> 2-Oxoglutarate + H+ + NADPH + Ammonium | cytosol | 1.4.1.13, 1.4.1.3, 1.4.1.4 | 997884.3.peg.3894 or 997884.3.peg.3902 | -
L-Glutamate:NADP+ oxidoreductase (transaminating) | 2 L-glutamate(1-) + NADP+ <=> 2-Oxoglutarate + L-glutamine + H+ + NADPH | cytosol | - | g.28918.CDS.2099 and (g.28918.CDS.1047 or g.28918.CDS.2501) | -
glutamate synthase (NADPH) | 2-Oxoglutarate + L-glutamine + H+ + NADPH => 2 L-glutamate(1-) + NADP+ | cytosol | 1.4.1.13 | 997884.3.peg.1361 or 997884.3.peg.2065 or 997884.3.peg.2066 | -